Organism: Homo sapiens

## Pathways
Cardiolipin Biosynthesis CL(i-13:0/i-19:0/a-13:0/i-22:0) (SMP59213); Cardiolipin Biosynthesis CL(i-13:0/i-19:0/a-13:0/i-24:0) (SMP59214); Cardiolipin Biosynthesis CL(i-13:0/i-19:0/a-15:0/18:2(9Z,11Z)) (SMP59215); Cardiolipin Biosynthesis CL(i-13:0/i-19:0/a-15:0/a-13:0) (SMP59216); Cardiolipin Biosynthesis CL(i-13:0/i-19:0/a-15:0/a-15:0) (SMP59217); Cardiolipin Biosynthesis CL(i-13:0/i-19:0/a-15:0/a-17:0) (SMP59218); Cardiolipin Biosynthesis CL(i-13:0/i-19:0/a-15:0/a-21:0) (SMP59219); Cardiolipin Biosynthesis CL(i-13:0/i-19:0/a-15:0/a-25:0) (SMP59220); Cardiolipin Biosynthesis CL(i-13:0/i-19:0/a-15:0/i-12:0) (SMP59221); Cardiolipin Biosynthesis CL(i-13:0/i-19:0/a-15:0/i-13:0) (SMP59222); Cardiolipin Biosynthesis CL(i-13:0/i-19:0/a-15:0/i-14:0) (SMP59223); Cardiolipin Biosynthesis CL(i-13:0/i-19:0/a-15:0/i-15:0) (SMP59224); Cardiolipin Biosynthesis CL(i-13:0/i-19:0/a-15:0/i-16:0) (SMP59225); Cardiolipin Biosynthesis CL(i-13:0/i-19:0/a-15:0/i-17:0) (SMP59226); Cardiolipin Biosynthesis CL(i-13:0/i-19:0/a-15:0/i-18:0) (SMP59227); Cardiolipin Biosynthesis CL(i-13:0/i-19:0/a-15:0/i-19:0) (SMP59228); Cardiolipin Biosynthesis CL(i-13:0/i-19:0/a-15:0/i-20:0) (SMP59229); Cardiolipin Biosynthesis CL(i-13:0/i-19:0/a-15:0/i-21:0) (SMP59230); Cardiolipin Biosynthesis CL(i-13:0/i-19:0/a-15:0/i-22:0) (SMP59231); Cardiolipin Biosynthesis CL(i-13:0/i-19:0/a-15:0/i-24:0) (SMP59232); Cardiolipin Biosynthesis CL(i-13:0/i-19:0/a-17:0/18:2(9Z,11Z)) (SMP59233); Cardiolipin Biosynthesis CL(i-13:0/i-19:0/a-17:0/a-13:0) (SMP59234); Cardiolipin Biosynthesis CL(i-13:0/i-19:0/a-17:0/a-15:0) (SMP59235); Cardiolipin Biosynthesis CL(i-13:0/i-19:0/a-17:0/a-17:0) (SMP59236); Cardiolipin Biosynthesis CL(i-13:0/i-19:0/a-17:0/a-21:0) (SMP59237); Cardiolipin Biosynthesis CL(i-13:0/i-19:0/a-17:0/a-25:0) (SMP59238); Cardiolipin Biosynthesis CL(i-13:0/i-19:0/a-17:0/i-12:0) (SMP59239); Cardiolipin Biosynthesis CL(i-13:0/i-19:0/a-17:0/i-13:0) (SMP59240); Cardiolipin Biosynthesis CL(i-13:0/i-19:0/a-17:0/i-14:0) (SMP59241); Cardiolipin Biosynthesis CL(i-13:0/i-19:0/a-17:0/i-15:0) (SMP59242); Cardiolipin Biosynthesis CL(i-13:0/i-19:0/a-17:0/i-16:0) (SMP59243); Cardiolipin Biosynthesis CL(i-13:0/i-19:0/a-17:0/i-17:0) (SMP59244); Cardiolipin Biosynthesis CL(i-13:0/i-19:0/a-17:0/i-18:0) (SMP59245); Cardiolipin Biosynthesis CL(i-13:0/i-19:0/a-17:0/i-19:0) (SMP59246); Cardiolipin Biosynthesis CL(i-13:0/i-19:0/a-17:0/i-20:0) (SMP59247); Cardiolipin Biosynthesis CL(i-13:0/i-19:0/a-17:0/i-21:0) (SMP59248); Cardiolipin Biosynthesis CL(i-13:0/i-19:0/a-17:0/i-22:0) (SMP59249); Cardiolipin Biosynthesis CL(i-13:0/i-19:0/a-17:0/i-24:0) (SMP59250); Cardiolipin Biosynthesis CL(i-13:0/i-19:0/a-21:0/18:2(9Z,11Z)) (SMP59251); Cardiolipin Biosynthesis CL(i-13:0/i-19:0/a-21:0/a-13:0) (SMP59252); Cardiolipin Biosynthesis CL(i-13:0/i-19:0/a-21:0/a-15:0) (SMP59253); Cardiolipin Biosynthesis CL(i-13:0/i-19:0/a-21:0/a-17:0) (SMP59254); Cardiolipin Biosynthesis CL(i-13:0/i-19:0/a-21:0/a-21:0) (SMP59255); Cardiolipin Biosynthesis CL(i-13:0/i-19:0/a-21:0/a-25:0) (SMP59256); Cardiolipin Biosynthesis CL(i-13:0/i-19:0/a-21:0/i-12:0) (SMP59257); Cardiolipin Biosynthesis CL(i-13:0/i-19:0/a-21:0/i-13:0) (SMP59258); Cardiolipin Biosynthesis CL(i-13:0/i-19:0/a-21:0/i-14:0) (SMP59259); Cardiolipin Biosynthesis CL(i-13:0/i-19:0/a-21:0/i-15:0) (SMP59260); Cardiolipin Biosynthesis CL(i-13:0/i-19:0/a-21:0/i-16:0) (SMP59261); Cardiolipin Biosynthesis CL(i-13:0/i-19:0/a-21:0/i-17:0) (SMP59262); Cardiolipin Biosynthesis CL(i-13:0/i-19:0/a-21:0/i-18:0) (SMP59263); Cardiolipin Biosynthesis CL(i-13:0/i-19:0/a-21:0/i-19:0) (SMP59264); Cardiolipin Biosynthesis CL(i-13:0/i-19:0/a-21:0/i-20:0) (SMP59265); Cardiolipin Biosynthesis CL(i-13:0/i-19:0/a-21:0/i-21:0) (SMP59266); Cardiolipin Biosynthesis CL(i-13:0/i-19:0/a-21:0/i-22:0) (SMP59267); Cardiolipin Biosynthesis CL(i-13:0/i-19:0/a-21:0/i-24:0) (SMP59268); Cardiolipin Biosynthesis CL(i-13:0/i-19:0/a-25:0/18:2(9Z,11Z)) (SMP59269); Cardiolipin Biosynthesis CL(i-13:0/i-19:0/a-25:0/a-13:0) (SMP59270); Cardiolipin Biosynthesis CL(i-13:0/i-19:0/a-25:0/a-15:0) (SMP59271); Cardiolipin Biosynthesis CL(i-13:0/i-19:0/a-25:0/a-17:0) (SMP59272); Cardiolipin Biosynthesis CL(i-13:0/i-19:0/a-25:0/a-21:0) (SMP59273); Cardiolipin Biosynthesis CL(i-13:0/i-19:0/a-25:0/a-25:0) (SMP59274); Cardiolipin Biosynthesis CL(i-13:0/i-19:0/a-25:0/i-12:0) (SMP59275); Cardiolipin Biosynthesis CL(i-13:0/i-19:0/a-25:0/i-13:0) (SMP59276); Cardiolipin Biosynthesis CL(i-13:0/i-19:0/a-25:0/i-14:0) (SMP59277); Cardiolipin Biosynthesis CL(i-13:0/i-19:0/a-25:0/i-15:0) (SMP59278); Cardiolipin Biosynthesis CL(i-13:0/i-19:0/a-25:0/i-16:0) (SMP59279); Cardiolipin Biosynthesis CL(i-13:0/i-19:0/a-25:0/i-17:0) (SMP59280); Cardiolipin Biosynthesis CL(i-13:0/i-19:0/a-25:0/i-18:0) (SMP59281); Cardiolipin Biosynthesis CL(i-13:0/i-19:0/a-25:0/i-19:0) (SMP59282); Cardiolipin Biosynthesis CL(i-13:0/i-19:0/a-25:0/i-20:0) (SMP59283); Cardiolipin Biosynthesis CL(i-13:0/i-19:0/a-25:0/i-21:0) (SMP59284); Cardiolipin Biosynthesis CL(i-13:0/i-19:0/a-25:0/i-22:0) (SMP59285); Cardiolipin Biosynthesis CL(i-13:0/i-19:0/a-25:0/i-24:0) (SMP59286); Cardiolipin Biosynthesis CL(i-13:0/i-19:0/i-12:0/18:2(9Z,11Z)) (SMP59287); Cardiolipin Biosynthesis CL(i-13:0/i-19:0/i-12:0/a-13:0) (SMP59288); Cardiolipin Biosynthesis CL(i-13:0/i-19:0/i-12:0/a-15:0) (SMP59289); Cardiolipin Biosynthesis CL(i-13:0/i-19:0/i-12:0/a-17:0) (SMP59290); Cardiolipin Biosynthesis CL(i-13:0/i-19:0/i-12:0/a-21:0) (SMP59291); Cardiolipin Biosynthesis CL(i-13:0/i-19:0/i-12:0/a-25:0) (SMP59292); Cardiolipin Biosynthesis CL(i-13:0/i-19:0/i-12:0/i-12:0) (SMP59293); Cardiolipin Biosynthesis CL(i-13:0/i-19:0/i-12:0/i-13:0) (SMP59294); Cardiolipin Biosynthesis CL(i-13:0/i-19:0/i-12:0/i-14:0) (SMP59295); Cardiolipin Biosynthesis CL(i-13:0/i-19:0/i-12:0/i-15:0) (SMP59296); Cardiolipin Biosynthesis CL(i-13:0/i-19:0/i-12:0/i-16:0) (SMP59297); Cardiolipin Biosynthesis CL(i-13:0/i-19:0/i-12:0/i-17:0) (SMP59298); Cardiolipin Biosynthesis CL(i-13:0/i-19:0/i-12:0/i-18:0) (SMP59299); Cardiolipin Biosynthesis CL(i-13:0/i-19:0/i-12:0/i-19:0) (SMP59300); Cardiolipin Biosynthesis CL(i-13:0/i-19:0/i-12:0/i-20:0) (SMP59301); Cardiolipin Biosynthesis CL(i-13:0/i-19:0/i-12:0/i-21:0) (SMP59302); Cardiolipin Biosynthesis CL(i-13:0/i-19:0/i-12:0/i-22:0) (SMP59303); Cardiolipin Biosynthesis CL(i-13:0/i-19:0/i-12:0/i-24:0) (SMP59304); Cardiolipin Biosynthesis CL(i-13:0/i-19:0/i-13:0/18:2(9Z,11Z)) (SMP59305); Cardiolipin Biosynthesis CL(i-13:0/i-19:0/i-13:0/a-13:0) (SMP59306); Cardiolipin Biosynthesis CL(i-13:0/i-19:0/i-13:0/a-15:0) (SMP59307); Cardiolipin Biosynthesis CL(i-13:0/i-19:0/i-13:0/a-17:0) (SMP59308); Cardiolipin Biosynthesis CL(i-13:0/i-19:0/i-13:0/a-21:0) (SMP59309); Cardiolipin Biosynthesis CL(i-13:0/i-19:0/i-13:0/a-25:0) (SMP59310); Cardiolipin Biosynthesis CL(i-13:0/i-19:0/i-13:0/i-12:0) (SMP59311); Cardiolipin Biosynthesis CL(i-13:0/i-19:0/i-13:0/i-13:0) (SMP59312); Cardiolipin Biosynthesis CL(i-13:0/i-19:0/i-13:0/i-14:0) (SMP59313); Cardiolipin Biosynthesis CL(i-13:0/i-19:0/i-13:0/i-15:0) (SMP59314); Cardiolipin Biosynthesis CL(i-13:0/i-19:0/i-13:0/i-16:0) (SMP59315); Cardiolipin Biosynthesis CL(i-13:0/i-19:0/i-13:0/i-17:0) (SMP59316); Cardiolipin Biosynthesis CL(i-13:0/i-19:0/i-13:0/i-18:0) (SMP59317); Cardiolipin Biosynthesis CL(i-13:0/i-19:0/i-13:0/i-19:0) (SMP59318); Cardiolipin Biosynthesis CL(i-13:0/i-19:0/i-13:0/i-20:0) (SMP59319); Cardiolipin Biosynthesis CL(i-13:0/i-19:0/i-13:0/i-21:0) (SMP59320); Cardiolipin Biosynthesis CL(i-13:0/i-19:0/i-13:0/i-22:0) (SMP59321); Cardiolipin Biosynthesis CL(i-13:0/i-19:0/i-13:0/i-24:0) (SMP59322); Cardiolipin Biosynthesis CL(i-13:0/i-19:0/i-14:0/18:2(9Z,11Z)) (SMP59323); Cardiolipin Biosynthesis CL(i-13:0/i-19:0/i-14:0/a-13:0) (SMP59324); Cardiolipin Biosynthesis CL(i-13:0/i-19:0/i-14:0/a-15:0) (SMP59325); Cardiolipin Biosynthesis CL(i-13:0/i-19:0/i-14:0/a-17:0) (SMP59326); Cardiolipin Biosynthesis CL(i-13:0/i-19:0/i-14:0/a-21:0) (SMP59327); Cardiolipin Biosynthesis CL(i-13:0/i-19:0/i-14:0/a-25:0) (SMP59328); Cardiolipin Biosynthesis CL(i-13:0/i-19:0/i-14:0/i-12:0) (SMP59329); Cardiolipin Biosynthesis CL(i-13:0/i-19:0/i-14:0/i-13:0) (SMP59330); Cardiolipin Biosynthesis CL(i-13:0/i-19:0/i-14:0/i-14:0) (SMP59331); Cardiolipin Biosynthesis CL(i-13:0/i-19:0/i-14:0/i-15:0) (SMP59332); Cardiolipin Biosynthesis CL(i-13:0/i-19:0/i-14:0/i-16:0) (SMP59333); Cardiolipin Biosynthesis CL(i-13:0/i-19:0/i-14:0/i-17:0) (SMP59334); Cardiolipin Biosynthesis CL(i-13:0/i-19:0/i-14:0/i-18:0) (SMP59335); Cardiolipin Biosynthesis CL(i-13:0/i-19:0/i-14:0/i-19:0) (SMP59336); Cardiolipin Biosynthesis CL(i-13:0/i-19:0/i-14:0/i-20:0) (SMP59337); Cardiolipin Biosynthesis CL(i-13:0/i-19:0/i-14:0/i-21:0) (SMP59338); Cardiolipin Biosynthesis CL(i-13:0/i-19:0/i-14:0/i-22:0) (SMP59339); Cardiolipin Biosynthesis CL(i-13:0/i-19:0/i-14:0/i-24:0) (SMP59340); Cardiolipin Biosynthesis CL(i-13:0/i-19:0/i-15:0/18:2(9Z,11Z)) (SMP59341); Cardiolipin Biosynthesis CL(i-13:0/i-19:0/i-15:0/a-13:0) (SMP59342); Cardiolipin Biosynthesis CL(i-13:0/i-19:0/i-15:0/a-15:0) (SMP59343); Cardiolipin Biosynthesis CL(i-13:0/i-19:0/i-15:0/a-17:0) (SMP59344); Cardiolipin Biosynthesis CL(i-13:0/i-19:0/i-15:0/a-21:0) (SMP59345); Cardiolipin Biosynthesis CL(i-13:0/i-19:0/i-15:0/a-25:0) (SMP59346); Cardiolipin Biosynthesis CL(i-13:0/i-19:0/i-15:0/i-12:0) (SMP59347); Cardiolipin Biosynthesis CL(i-13:0/i-19:0/i-15:0/i-13:0) (SMP59348); Cardiolipin Biosynthesis CL(i-13:0/i-19:0/i-15:0/i-14:0) (SMP59349); Cardiolipin Biosynthesis CL(i-13:0/i-19:0/i-15:0/i-15:0) (SMP59350); Cardiolipin Biosynthesis CL(i-13:0/i-19:0/i-15:0/i-16:0) (SMP59351); Cardiolipin Biosynthesis CL(i-13:0/i-19:0/i-15:0/i-17:0) (SMP59352); Cardiolipin Biosynthesis CL(i-13:0/i-19:0/i-15:0/i-18:0) (SMP59353); Cardiolipin Biosynthesis CL(i-13:0/i-19:0/i-15:0/i-19:0) (SMP59354); Cardiolipin Biosynthesis CL(i-13:0/i-19:0/i-15:0/i-20:0) (SMP59355); Cardiolipin Biosynthesis CL(i-13:0/i-19:0/i-15:0/i-21:0) (SMP59356); Cardiolipin Biosynthesis CL(i-13:0/i-19:0/i-15:0/i-22:0) (SMP59357); Cardiolipin Biosynthesis CL(i-13:0/i-19:0/i-15:0/i-24:0) (SMP59358); Cardiolipin Biosynthesis CL(i-13:0/i-19:0/i-16:0/18:2(9Z,11Z)) (SMP59359); Cardiolipin Biosynthesis CL(i-13:0/i-19:0/i-16:0/a-13:0) (SMP59360); Cardiolipin Biosynthesis CL(i-13:0/i-19:0/i-16:0/a-15:0) (SMP59361); Cardiolipin Biosynthesis CL(i-13:0/i-19:0/i-16:0/a-17:0) (SMP59362); Cardiolipin Biosynthesis CL(i-13:0/i-19:0/i-16:0/a-21:0) (SMP59363); Cardiolipin Biosynthesis CL(i-13:0/i-19:0/i-16:0/a-25:0) (SMP59364); Cardiolipin Biosynthesis CL(i-13:0/i-19:0/i-16:0/i-12:0) (SMP59365); Cardiolipin Biosynthesis CL(i-13:0/i-19:0/i-16:0/i-13:0) (SMP59366); Cardiolipin Biosynthesis CL(i-13:0/i-19:0/i-16:0/i-14:0) (SMP59367); Cardiolipin Biosynthesis CL(i-13:0/i-19:0/i-16:0/i-15:0) (SMP59368); Cardiolipin Biosynthesis CL(i-13:0/i-19:0/i-16:0/i-16:0) (SMP59369); Cardiolipin Biosynthesis CL(i-13:0/i-19:0/i-16:0/i-17:0) (SMP59370); Cardiolipin Biosynthesis CL(i-13:0/i-19:0/i-16:0/i-18:0) (SMP59371); Cardiolipin Biosynthesis CL(i-13:0/i-19:0/i-16:0/i-19:0) (SMP59372); Cardiolipin Biosynthesis CL(i-13:0/i-19:0/i-16:0/i-20:0) (SMP59373); Cardiolipin Biosynthesis CL(i-13:0/i-19:0/i-16:0/i-21:0) (SMP59374); Cardiolipin Biosynthesis CL(i-13:0/i-19:0/i-16:0/i-22:0) (SMP59375); Cardiolipin Biosynthesis CL(i-13:0/i-19:0/i-16:0/i-24:0) (SMP59376); Cardiolipin Biosynthesis CL(i-13:0/i-19:0/i-17:0/18:2(9Z,11Z)) (SMP59377); Cardiolipin Biosynthesis CL(i-13:0/i-19:0/i-17:0/a-13:0) (SMP59378); Cardiolipin Biosynthesis CL(i-13:0/i-19:0/i-17:0/a-15:0) (SMP59379); Cardiolipin Biosynthesis CL(i-13:0/i-19:0/i-17:0/a-17:0) (SMP59380); Cardiolipin Biosynthesis CL(i-13:0/i-19:0/i-17:0/a-21:0) (SMP59381); Cardiolipin Biosynthesis CL(i-13:0/i-19:0/i-17:0/a-25:0) (SMP59382); Cardiolipin Biosynthesis CL(i-13:0/i-19:0/i-17:0/i-12:0) (SMP59383); Cardiolipin Biosynthesis CL(i-13:0/i-19:0/i-17:0/i-13:0) (SMP59384); Cardiolipin Biosynthesis CL(i-13:0/i-19:0/i-17:0/i-14:0) (SMP59385); Cardiolipin Biosynthesis CL(i-13:0/i-19:0/i-17:0/i-15:0) (SMP59386); Cardiolipin Biosynthesis CL(i-13:0/i-19:0/i-17:0/i-16:0) (SMP59387); Cardiolipin Biosynthesis CL(i-13:0/i-19:0/i-17:0/i-17:0) (SMP59388); Cardiolipin Biosynthesis CL(i-13:0/i-19:0/i-17:0/i-18:0) (SMP59389); Cardiolipin Biosynthesis CL(i-13:0/i-19:0/i-17:0/i-19:0) (SMP59390); Cardiolipin Biosynthesis CL(i-13:0/i-19:0/i-17:0/i-20:0) (SMP59391); Cardiolipin Biosynthesis CL(i-13:0/i-19:0/i-17:0/i-21:0) (SMP59392); Cardiolipin Biosynthesis CL(i-13:0/i-19:0/i-17:0/i-22:0) (SMP59393); Cardiolipin Biosynthesis CL(i-13:0/i-19:0/i-17:0/i-24:0) (SMP59394); Cardiolipin Biosynthesis CL(i-13:0/i-19:0/i-18:0/18:2(9Z,11Z)) (SMP59395); Cardiolipin Biosynthesis CL(i-13:0/i-19:0/i-18:0/a-13:0) (SMP59396); Cardiolipin Biosynthesis CL(i-13:0/i-19:0/i-18:0/a-15:0) (SMP59397); Cardiolipin Biosynthesis CL(i-13:0/i-19:0/i-18:0/a-17:0) (SMP59398); Cardiolipin Biosynthesis CL(i-13:0/i-19:0/i-18:0/a-21:0) (SMP59399); Cardiolipin Biosynthesis CL(i-13:0/i-19:0/i-18:0/a-25:0) (SMP59400); Cardiolipin Biosynthesis CL(i-13:0/i-19:0/i-18:0/i-12:0) (SMP59401); Cardiolipin Biosynthesis CL(i-13:0/i-19:0/i-18:0/i-13:0) (SMP59402); Cardiolipin Biosynthesis CL(i-13:0/i-19:0/i-18:0/i-14:0) (SMP59403); Cardiolipin Biosynthesis CL(i-13:0/i-19:0/i-18:0/i-15:0) (SMP59404); Cardiolipin Biosynthesis CL(i-13:0/i-19:0/i-18:0/i-16:0) (SMP59405); Cardiolipin Biosynthesis CL(i-13:0/i-19:0/i-18:0/i-17:0) (SMP59406); Cardiolipin Biosynthesis CL(i-13:0/i-19:0/i-18:0/i-18:0) (SMP59407); Cardiolipin Biosynthesis CL(i-13:0/i-19:0/i-18:0/i-19:0) (SMP59408); Cardiolipin Biosynthesis CL(i-13:0/i-19:0/i-18:0/i-20:0) (SMP59409); Cardiolipin Biosynthesis CL(i-13:0/i-19:0/i-18:0/i-21:0) (SMP59410); Cardiolipin Biosynthesis CL(i-13:0/i-19:0/i-18:0/i-22:0) (SMP59411); Cardiolipin Biosynthesis CL(i-13:0/i-19:0/i-18:0/i-24:0) (SMP59412); Cardiolipin Biosynthesis CL(i-13:0/i-19:0/i-19:0/18:2(9Z,11Z)) (SMP59413); Cardiolipin Biosynthesis CL(i-13:0/i-19:0/i-19:0/a-13:0) (SMP59414); Cardiolipin Biosynthesis CL(i-13:0/i-19:0/i-19:0/a-15:0) (SMP59415); Cardiolipin Biosynthesis CL(i-13:0/i-19:0/i-19:0/a-17:0) (SMP59416); Cardiolipin Biosynthesis CL(i-13:0/i-19:0/i-19:0/a-21:0) (SMP59417); Cardiolipin Biosynthesis CL(i-13:0/i-19:0/i-19:0/a-25:0) (SMP59418); Cardiolipin Biosynthesis CL(i-13:0/i-19:0/i-19:0/i-12:0) (SMP59419); Cardiolipin Biosynthesis CL(i-13:0/i-19:0/i-19:0/i-13:0) (SMP59420); Cardiolipin Biosynthesis CL(i-13:0/i-19:0/i-19:0/i-14:0) (SMP59421); Cardiolipin Biosynthesis CL(i-13:0/i-19:0/i-19:0/i-15:0) (SMP59422); Cardiolipin Biosynthesis CL(i-13:0/i-19:0/i-19:0/i-17:0) (SMP59423); Cardiolipin Biosynthesis CL(i-13:0/i-19:0/i-19:0/i-18:0) (SMP59424); Cardiolipin Biosynthesis CL(i-13:0/i-19:0/i-19:0/i-19:0) (SMP59425); Cardiolipin Biosynthesis CL(i-13:0/i-19:0/i-19:0/i-20:0) (SMP59426); Cardiolipin Biosynthesis CL(i-13:0/i-19:0/i-19:0/i-21:0) (SMP59427); Cardiolipin Biosynthesis CL(i-13:0/i-19:0/i-19:0/i-22:0) (SMP59428); Cardiolipin Biosynthesis CL(i-13:0/i-19:0/i-19:0/i-24:0) (SMP59429); Cardiolipin Biosynthesis CL(i-13:0/i-19:0/i-20:0/18:2(9Z,11Z)) (SMP59430); Cardiolipin Biosynthesis CL(i-13:0/i-19:0/i-20:0/a-13:0) (SMP59431); Cardiolipin Biosynthesis CL(i-13:0/i-19:0/i-20:0/a-15:0) (SMP59432); Cardiolipin Biosynthesis CL(i-13:0/i-19:0/i-20:0/a-17:0) (SMP59433); Cardiolipin Biosynthesis CL(i-13:0/i-19:0/i-20:0/a-21:0) (SMP59434); Cardiolipin Biosynthesis CL(i-13:0/i-19:0/i-20:0/a-25:0) (SMP59435); Cardiolipin Biosynthesis CL(i-13:0/i-19:0/i-20:0/i-12:0) (SMP59436); Cardiolipin Biosynthesis CL(i-13:0/i-19:0/i-20:0/i-13:0) (SMP59437); Cardiolipin Biosynthesis CL(i-13:0/i-19:0/i-20:0/i-14:0) (SMP59438); Cardiolipin Biosynthesis CL(i-13:0/i-19:0/i-20:0/i-15:0) (SMP59439); Cardiolipin Biosynthesis CL(i-13:0/i-19:0/i-20:0/i-16:0) (SMP59440); Cardiolipin Biosynthesis CL(i-13:0/i-19:0/i-20:0/i-17:0) (SMP59441); Cardiolipin Biosynthesis CL(i-13:0/i-19:0/i-20:0/i-18:0) (SMP59442); Cardiolipin Biosynthesis CL(i-13:0/i-19:0/i-20:0/i-19:0) (SMP59443); Cardiolipin Biosynthesis CL(i-13:0/i-19:0/i-20:0/i-20:0) (SMP59444); Cardiolipin Biosynthesis CL(i-13:0/i-19:0/i-20:0/i-21:0) (SMP59445); Cardiolipin Biosynthesis CL(i-13:0/i-19:0/i-20:0/i-22:0) (SMP59446); Cardiolipin Biosynthesis CL(i-13:0/i-19:0/i-20:0/i-24:0) (SMP59447); Cardiolipin Biosynthesis CL(i-13:0/i-19:0/i-21:0/18:2(9Z,11Z)) (SMP59448); Cardiolipin Biosynthesis CL(i-13:0/i-19:0/i-21:0/a-13:0) (SMP59449); Cardiolipin Biosynthesis CL(i-13:0/i-19:0/i-21:0/a-15:0) (SMP59450); Cardiolipin Biosynthesis CL(i-13:0/i-19:0/i-21:0/a-17:0) (SMP59451); Cardiolipin Biosynthesis CL(i-13:0/i-19:0/i-21:0/a-21:0) (SMP59452); Cardiolipin Biosynthesis CL(i-13:0/i-19:0/i-21:0/a-25:0) (SMP59453); Cardiolipin Biosynthesis CL(i-13:0/i-19:0/i-21:0/i-12:0) (SMP59454); Cardiolipin Biosynthesis CL(i-13:0/i-19:0/i-21:0/i-13:0) (SMP59455); Cardiolipin Biosynthesis CL(i-13:0/i-19:0/i-21:0/i-14:0) (SMP59456); Cardiolipin Biosynthesis CL(i-13:0/i-19:0/i-21:0/i-15:0) (SMP59457); Cardiolipin Biosynthesis CL(i-13:0/i-19:0/i-21:0/i-16:0) (SMP59458); Cardiolipin Biosynthesis CL(i-13:0/i-19:0/i-21:0/i-17:0) (SMP59459); Cardiolipin Biosynthesis CL(i-13:0/i-19:0/i-21:0/i-18:0) (SMP59460); Cardiolipin Biosynthesis CL(i-13:0/i-19:0/i-21:0/i-19:0) (SMP59461); Cardiolipin Biosynthesis CL(i-13:0/i-19:0/i-21:0/i-20:0) (SMP59462); Cardiolipin Biosynthesis CL(i-13:0/i-19:0/i-21:0/i-21:0) (SMP59463); Cardiolipin Biosynthesis CL(i-13:0/i-19:0/i-21:0/i-22:0) (SMP59464); Cardiolipin Biosynthesis CL(i-13:0/i-19:0/i-21:0/i-24:0) (SMP59465); Cardiolipin Biosynthesis CL(i-13:0/i-19:0/i-22:0/18:2(9Z,11Z)) (SMP59466); Cardiolipin Biosynthesis CL(i-13:0/i-19:0/i-22:0/a-13:0) (SMP59467); Cardiolipin Biosynthesis CL(i-13:0/i-19:0/i-22:0/a-15:0) (SMP59468); Cardiolipin Biosynthesis CL(i-13:0/i-19:0/i-22:0/a-17:0) (SMP59469); Cardiolipin Biosynthesis CL(i-13:0/i-19:0/i-22:0/a-21:0) (SMP59470); Cardiolipin Biosynthesis CL(i-13:0/i-19:0/i-22:0/a-25:0) (SMP59471); Cardiolipin Biosynthesis CL(i-13:0/i-19:0/i-22:0/i-12:0) (SMP59472); Cardiolipin Biosynthesis CL(i-13:0/i-19:0/i-22:0/i-13:0) (SMP59473); Cardiolipin Biosynthesis CL(i-13:0/i-19:0/i-22:0/i-14:0) (SMP59474); Cardiolipin Biosynthesis CL(i-13:0/i-19:0/i-22:0/i-15:0) (SMP59475); Cardiolipin Biosynthesis CL(i-13:0/i-19:0/i-22:0/i-16:0) (SMP59476); Cardiolipin Biosynthesis CL(i-13:0/i-19:0/i-22:0/i-17:0) (SMP59477); Cardiolipin Biosynthesis CL(i-13:0/i-19:0/i-22:0/i-18:0) (SMP59478); Cardiolipin Biosynthesis CL(i-13:0/i-19:0/i-22:0/i-19:0) (SMP59479); Cardiolipin Biosynthesis CL(i-13:0/i-19:0/i-22:0/i-20:0) (SMP59480); Cardiolipin Biosynthesis CL(i-13:0/i-19:0/i-22:0/i-21:0) (SMP59481); Cardiolipin Biosynthesis CL(i-13:0/i-19:0/i-22:0/i-22:0) (SMP59482); Cardiolipin Biosynthesis CL(i-13:0/i-19:0/i-22:0/i-24:0) (SMP59483); Cardiolipin Biosynthesis CL(i-13:0/i-19:0/i-24:0/18:2(9Z,11Z)) (SMP59484); Cardiolipin Biosynthesis CL(i-13:0/i-19:0/i-24:0/a-13:0) (SMP59485); Cardiolipin Biosynthesis CL(i-13:0/i-19:0/i-24:0/a-15:0) (SMP59486); Cardiolipin Biosynthesis CL(i-13:0/i-19:0/i-24:0/a-17:0) (SMP59487); Cardiolipin Biosynthesis CL(i-13:0/i-19:0/i-24:0/a-21:0) (SMP59488); Cardiolipin Biosynthesis CL(i-13:0/i-19:0/i-24:0/a-25:0) (SMP59489); Cardiolipin Biosynthesis CL(i-13:0/i-19:0/i-24:0/i-12:0) (SMP59490); Cardiolipin Biosynthesis CL(i-13:0/i-19:0/i-24:0/i-13:0) (SMP59491); Cardiolipin Biosynthesis CL(i-13:0/i-19:0/i-24:0/i-14:0) (SMP59492); Cardiolipin Biosynthesis CL(i-13:0/i-19:0/i-24:0/i-15:0) (SMP59493); Cardiolipin Biosynthesis CL(i-13:0/i-19:0/i-24:0/i-16:0) (SMP59494); Cardiolipin Biosynthesis CL(i-13:0/i-19:0/i-24:0/i-17:0) (SMP59495); Cardiolipin Biosynthesis CL(i-13:0/i-19:0/i-24:0/i-18:0) (SMP59496); Cardiolipin Biosynthesis CL(i-13:0/i-19:0/i-24:0/i-19:0) (SMP59497); Cardiolipin Biosynthesis CL(i-13:0/i-19:0/i-24:0/i-20:0) (SMP59498); Cardiolipin Biosynthesis CL(i-13:0/i-19:0/i-24:0/i-21:0) (SMP59499); Cardiolipin Biosynthesis CL(i-13:0/i-19:0/i-24:0/i-22:0) (SMP59500); Cardiolipin Biosynthesis CL(i-13:0/i-19:0/i-24:0/i-24:0) (SMP59501); Cardiolipin Biosynthesis CL(i-13:0/i-20:0/18:2(9Z,11Z)/18:2(9Z,11Z)) (SMP59502); Cardiolipin Biosynthesis CL(i-13:0/i-20:0/18:2(9Z,11Z)/a-13:0) (SMP59503); Cardiolipin Biosynthesis CL(i-13:0/i-20:0/18:2(9Z,11Z)/a-15:0) (SMP59504); Cardiolipin Biosynthesis CL(i-13:0/i-20:0/18:2(9Z,11Z)/a-17:0) (SMP59505); Cardiolipin Biosynthesis CL(i-13:0/i-20:0/18:2(9Z,11Z)/a-21:0) (SMP59506); Cardiolipin Biosynthesis CL(i-13:0/i-20:0/18:2(9Z,11Z)/a-25:0) (SMP59507); Cardiolipin Biosynthesis CL(i-13:0/i-20:0/18:2(9Z,11Z)/i-12:0) (SMP59508); Cardiolipin Biosynthesis CL(i-13:0/i-20:0/18:2(9Z,11Z)/i-13:0) (SMP59509); Cardiolipin Biosynthesis CL(i-13:0/i-20:0/18:2(9Z,11Z)/i-14:0) (SMP59510); Cardiolipin Biosynthesis CL(i-13:0/i-20:0/18:2(9Z,11Z)/i-15:0) (SMP59511); Cardiolipin Biosynthesis CL(i-13:0/i-20:0/18:2(9Z,11Z)/i-16:0) (SMP59512); Cardiolipin Biosynthesis CL(i-13:0/i-20:0/18:2(9Z,11Z)/i-17:0) (SMP59513); Cardiolipin Biosynthesis CL(i-13:0/i-20:0/18:2(9Z,11Z)/i-18:0) (SMP59514); Cardiolipin Biosynthesis CL(i-13:0/i-20:0/18:2(9Z,11Z)/i-19:0) (SMP59515); Cardiolipin Biosynthesis CL(i-13:0/i-20:0/18:2(9Z,11Z)/i-20:0) (SMP59516); Cardiolipin Biosynthesis CL(i-13:0/i-20:0/18:2(9Z,11Z)/i-21:0) (SMP59517); Cardiolipin Biosynthesis CL(i-13:0/i-20:0/18:2(9Z,11Z)/i-22:0) (SMP59518); Cardiolipin Biosynthesis CL(i-13:0/i-20:0/18:2(9Z,11Z)/i-24:0) (SMP59519); Cardiolipin Biosynthesis CL(i-13:0/i-20:0/a-13:0/18:2(9Z,11Z)) (SMP59520); Cardiolipin Biosynthesis CL(i-13:0/i-20:0/a-13:0/a-13:0) (SMP59521); Cardiolipin Biosynthesis CL(i-13:0/i-20:0/a-13:0/a-15:0) (SMP59522); Cardiolipin Biosynthesis CL(i-13:0/i-20:0/a-13:0/a-17:0) (SMP59523); Cardiolipin Biosynthesis CL(i-13:0/i-20:0/a-13:0/a-21:0) (SMP59524); Cardiolipin Biosynthesis CL(i-13:0/i-20:0/a-13:0/a-25:0) (SMP59525); Cardiolipin Biosynthesis CL(i-13:0/i-20:0/a-13:0/i-12:0) (SMP59526); Cardiolipin Biosynthesis CL(i-13:0/i-20:0/a-13:0/i-13:0) (SMP59527); Cardiolipin Biosynthesis CL(i-13:0/i-20:0/a-13:0/i-14:0) (SMP59528); Cardiolipin Biosynthesis CL(i-13:0/i-20:0/a-13:0/i-15:0) (SMP59529); Cardiolipin Biosynthesis CL(i-13:0/i-20:0/a-13:0/i-16:0) (SMP59530); Cardiolipin Biosynthesis CL(i-13:0/i-20:0/a-13:0/i-17:0) (SMP59531); Cardiolipin Biosynthesis CL(i-13:0/i-20:0/a-13:0/i-18:0) (SMP59532)

Protein: CDP-diacylglycerol--glycerol-3-phosphate 3-phosphatidyltransferase, mitochondrial (gene PGS1, UniProt Q32NB8, HMDBP03388, locus 17q25.3); also called PGP synthase 1, Phosphatidylglycerophosphate synthase 1 (part 67 of 80)